Model Exported from COBRA Toolbox (emilpaulitz/PCM): MetaCyc:glycolysis IV
Organism: Arabidopsis thaliana
7 reactions and 18 genes.

- 2-Phosphoglycerate <-> H2O, water + Phosphoenolpyruvate in the chloroplast. 2-phospho-D-glycerate hydro-lyase (phosphoenolpyruvate-forming) (EC 4.2.1.11), encoded by IHE45_09G039200 or lcl_JAFBII010000009.1_prot_KAH7672202.1_568 or lcl_JAFBII010000009.1_prot_KAH7672203.1_569.
- H2O, water + NADP+ + Glyceraldehyde 3-phosphate -> NADPH + 2 H+, proton + 3-Phosphoglycerate in the chloroplast. D-glyceraldehyde 3-phosphate:NADP+ oxidoreductase (EC 1.2.1.9, 1.2.1.90), no gene assigned. Imported from aragem model, gpr from Uniprot
- Adenosine 5-triphosphate + H+, proton + D-Fructose 6-phosphate -> Adenosine 5-diphosphate + Fructose 1,6-bisphosphate in the chloroplast. ATP:D-fructose-6-phosphate 1-phosphotransferase (EC 2.7.1.11), encoded by IHE45_06G077400 or IHE45_18G069400.
- Adenosine 5-triphosphate + 3-Phosphoglycerate <-> Adenosine 5-diphosphate + 3-Phospho-D-glyceroyl phosphate in the chloroplast. ATP:3-phospho-D-glycerate 1-phosphotransferase (EC 2.7.2.3), encoded by IHE45_15G097900 or lcl_JAFBII010000006.1_prot_KAH7679113.1_618 or lcl_JAFBII010000015.1_prot_KAH7661951.1_1398 or lcl_JAFBII010000019.1_prot_KAH7654507.1_2324.
- Adenosine 5-diphosphate + Phosphoenolpyruvate + H+, proton -> Adenosine 5-triphosphate + Pyruvate in the chloroplast. Pyr kinase (EC 2.7.1.40), encoded by (PKp3 and lcl_JAFBII010000015.1_prot_KAH7661404.1_851) or (lcl_JAFBII010000015.1_prot_KAH7661404.1_851 and PKP-BETA1).
- Fructose 1,6-bisphosphate <-> 4 H+, proton + Dihydroxyacetone phosphate + Glyceraldehyde 3-phosphate in the chloroplast. D-fructose-1,6-bisphosphate D-glyceraldehyde-3-phosphate-lyase (glycerone-phosphate-forming) (EC 4.1.2.13), encoded by IHE45_05G030900 or IHE45_10G075100 or IHE45_17G098000 or lcl_JAFBII010000010.1_prot_KAH7671171.1_1113 or lcl_JAFBII010000017.1_prot_KAH7658583.1_1459.
- Glyceraldehyde 3-phosphate <-> Dihydroxyacetone phosphate in the chloroplast. D-glyceraldehyde-3-phosphate aldose-ketose-isomerase (EC 5.3.1.1), encoded by IHE45_14G142800.

Genes: IHE45_09G039200, lcl_JAFBII010000009.1_prot_KAH7672202.1_568, lcl_JAFBII010000009.1_prot_KAH7672203.1_569, IHE45_06G077400, IHE45_18G069400, IHE45_14G142800, IHE45_05G030900, IHE45_10G075100, IHE45_17G098000, lcl_JAFBII010000010.1_prot_KAH7671171.1_1113, lcl_JAFBII010000017.1_prot_KAH7658583.1_1459, IHE45_15G097900, lcl_JAFBII010000006.1_prot_KAH7679113.1_618, lcl_JAFBII010000015.1_prot_KAH7661951.1_1398, lcl_JAFBII010000019.1_prot_KAH7654507.1_2324, PKp3, lcl_JAFBII010000015.1_prot_KAH7661404.1_851, PKP-BETA1